Reactions with no subsystem in an organism or community that the file does not name (part 1 of 2)
Subsystem of Tepidimicrobiaceae_MAG_11_testmultiplegenomes (TheMEMOLab/SalmonMicrobialGenomeAtlas_SMGA), a genome-scale metabolic model of an organism or community that the file does not name. It holds 150 reactions and 186 genes.

1. NADH hydrogen peroxide oxidoreductase, EC 1.11.1.1
   H+ + NADH + Hydrogen peroxide => 2 H2O + NAD+  (cytosol)
   Genes: Tepidimicrobiaceae_MAG_11__testmultiplegenomes.RAST.CDS.336 or Tepidimicrobiaceae_MAG_11__testmultiplegenomes.RAST.CDS.335

2. Adenosine 3 5 bisphosphate 3 phosphohydrolase, EC 3.1.3.7
   H2O + Adenosine 3',5'-bisphosphate => Phosphate + AMP  (cytosol)
   Genes: unknown gene

3. D glucose 6 phosphate aldose ketose isomerase, EC 5.3.1.9
   D-Glucose 6-phosphate <=> D-Fructose 6-phosphate  (cytosol)
   Genes: Tepidimicrobiaceae_MAG_11__testmultiplegenomes.RAST.CDS.737 or Tepidimicrobiaceae_MAG_11__testmultiplegenomes.RAST.CDS.235

4. Cystathionine L homocysteine lyase deaminating, EC 4.4.1.8
   H2O + L-Cystathionine => Ammonium + L-Homocysteine + Pyruvate  (cytosol)
   Genes: Tepidimicrobiaceae_MAG_11__testmultiplegenomes.RAST.CDS.1457

5. CTP pyruvate 2 O phosphotransferase, EC 2.7.1.40
   Pyruvate + CTP => H+ + Phosphoenolpyruvate + CDP  (cytosol)
   Genes: Tepidimicrobiaceae_MAG_11__testmultiplegenomes.RAST.CDS.1701

6. UTP pyruvate 2 O phosphotransferase, EC 2.7.1.40
   UTP + Pyruvate => H+ + UDP + Phosphoenolpyruvate  (cytosol)
   Genes: Tepidimicrobiaceae_MAG_11__testmultiplegenomes.RAST.CDS.1701

7. 3 deoxy D manno octulosonate D arabinose lyase pyruvate forming, EC 4.1.2.23
   Pyruvate + D Arabinose => 3-Deoxy-D-manno-2-octulosonate  (cytosol)
   Genes: unknown gene

8. Acetyl CoA maltose O acetyltransferase, EC 2.3.1.79
   Acetyl-CoA + Maltose => CoA + Acetyl-maltose  (cytosol)
   Genes: Tepidimicrobiaceae_MAG_11__testmultiplegenomes.RAST.CDS.1792

9. Dihydrolipoamide NAD plus oxidoreductase, EC 1.8.1.4
   NAD+ + Dihydrolipoamide <=> H+ + NADH + Lipoamide  (cytosol)
   Genes: Tepidimicrobiaceae_MAG_11__testmultiplegenomes.RAST.CDS.511

10. O Succinylbenzoyl CoA 1 4 dihydroxy 2 naphthoate lyase, EC 4.1.3.36
   O-Succinylbenzoyl-CoA => CoA + 1,4-Dihydroxy-2-naphthoate  (cytosol)
   Genes: unknown gene

11. 4a hydroxytetrahydrobiopterin hydro lyase, EC 4.2.1.96
   Tetrahydrobiopterin-4a-carbinolamine <=> H2O + 6,7-Dihydrobiopterin  (cytosol)
   Genes: Tepidimicrobiaceae_MAG_11__testmultiplegenomes.RAST.CDS.1725

12. ATP L selenomethione S adenosyltransferase, EC 2.5.1.6
   ATP + H2O + Selenomethionine => H+ + Phosphate + Diphosphate + Se-Adenosylselenomethionine  (cytosol)
   Genes: Tepidimicrobiaceae_MAG_11__testmultiplegenomes.RAST.CDS.1582

13. Undecaprenyl diphospho N acetylmuramoyl N acetylglucosamine, EC 6.3.1.2
   ATP + Ammonium + Undecaprenyl-diphospho-N-acetylmuramoyl-(N-acetylglucosamine)-L-alanyl-D-glutamyl-L-lysyl-D-alanyl-D-alanine => H+ + ADP + Phosphate + Undecaprenyl-diphospho-N-acetylmuramoyl-(N-acetylglucosamine)-L-alanyl-D-glutaminyl-L-lysyl-D-alanyl-D-alanine  (cytosol)
   Genes: Tepidimicrobiaceae_MAG_11__testmultiplegenomes.RAST.CDS.904

14. Undecaprenyl diphospho N acetylmuramoyl N acetylglucosamine, EC 6.3.1.2
   ATP + Ammonium + Undecaprenyl-diphospho-N-acetylmuramoyl-(N-acetylglucosamine)-L-ala-D-glu-meso-2,6-diaminopimeloyl-D-ala-D-ala => H+ + ADP + Phosphate + Undecaprenyl-diphospho-N-acetylmuramoyl-(N-acetylglucosamine)-L-alanyl-D-glutaminyl-meso-2,6-diaminopimeloyl-D-alanyl-D-alanine  (cytosol)
   Genes: Tepidimicrobiaceae_MAG_11__testmultiplegenomes.RAST.CDS.904

15. R05613, EC 2.5.1.-, 2.5.1.33
   Isopentenyl diphosphate + All trans Pentaprenyl diphosphate => H+ + Diphosphate + All trans Hexaprenyl diphosphate  (cytosol)
   Genes: Tepidimicrobiaceae_MAG_11__testmultiplegenomes.RAST.CDS.531

16. R05612, EC 2.5.1.-, 2.5.1.30
   Isopentenyl diphosphate + All trans Hexaprenyl diphosphate => H+ + Diphosphate + All-trans-Heptaprenyl diphosphate  (cytosol)
   Genes: Tepidimicrobiaceae_MAG_11__testmultiplegenomes.RAST.CDS.531

17. R05611, EC 2.5.1.-
   Isopentenyl diphosphate + All-trans-Heptaprenyl diphosphate => H+ + Diphosphate + All-trans-Octaprenyl diphosphate  (cytosol)
   Genes: unknown gene

18. R06063
   H2O + 5-Hydroxyisourate => H+ + CO2 + alltn_R  (cytosol)
   Genes: unknown gene

19. R06064
   H2O + 5-Hydroxyisourate => H+ + CO2 + Allantoin  (cytosol)
   Genes: unknown gene

20. menaquinone biosynthesis protein related, EC 2.5.1.64, 4.1.1.71, 4.1.3.-
   H+ + 2-Oxoglutarate + Isochorismate => CO2 + Pyruvate + 2-Succinyl-6-hydroxy-2,4-cyclohexadiene-1-carboxylate  (cytosol)
   Genes: unknown gene

21. 2C methyl D erythritol 2 4 cyclodiphosphate dehydratase
   H+ + NADH + 2-C-methyl-D-erythritol 2,4-cyclodiphosphate => H2O + NAD+ + 1-hydroxy-2-methyl-2-(E)-butenyl 4-diphosphate  (cytosol)
   Genes: unknown gene

22. Acyl carrier protein acetyltransferase
   CoA + Myristoyl-ACP (n-C14:0ACP) <=> ACP + Tetradecanoyl-CoA (n-C14:0CoA)  (cytosol)
   Genes: Tepidimicrobiaceae_MAG_11__testmultiplegenomes.RAST.CDS.599

23. stearyl ACP acyl carrier protein transferase, EC 2.3.1.3
   H+ + CoA + Octadecanoyl-ACP (n-C18:0ACP) <=> ACP + Stearoyl-CoA (n-C18:0CoA)  (cytosol)
   Genes: Tepidimicrobiaceae_MAG_11__testmultiplegenomes.RAST.CDS.599

24. acyl acyl carrier protein synthetase n C14 1, EC 6.2.1.20
   ATP + ACP + Tetradecenoate (n-C14:1) => 2 H+ + Diphosphate + AMP + Cis-tetradec-7-enoyl-[acyl-carrier protein] (n-C14:1)  (cytosol)
   Genes: Tepidimicrobiaceae_MAG_11__testmultiplegenomes.RAST.CDS.597 or Tepidimicrobiaceae_MAG_11__testmultiplegenomes.RAST.CDS.1908

25. glycerol 3 phosphate acyltransferase C14 1, EC 2.3.1.15
   2 H+ + Glycerol 3-phosphate + Cis-tetradec-7-enoyl-[acyl-carrier protein] (n-C14:1) => ACP + 1-tetradec-7-enoyl-sn-glycerol 3-phosphate  (cytosol)
   Genes: Tepidimicrobiaceae_MAG_11__testmultiplegenomes.RAST.CDS.597 or Tepidimicrobiaceae_MAG_11__testmultiplegenomes.RAST.CDS.1908

26. acyl acyl carrier protein synthetase n C16 1, EC 6.2.1.20
   ATP + ACP + Hexadecenoate (n-C16:1) => 2 H+ + Diphosphate + AMP + Cis-hexadec-9-enoyl-[acyl-carrier protein] (n-C16:1)  (cytosol)
   Genes: Tepidimicrobiaceae_MAG_11__testmultiplegenomes.RAST.CDS.1908 or Tepidimicrobiaceae_MAG_11__testmultiplegenomes.RAST.CDS.597

27. laurate acyl carrier protein ligase, EC 6.2.1.20
   ATP + ACP + Dodecanoate (n-C12:0) => H+ + Diphosphate + AMP + Dodecanoyl-ACP (n-C12:0ACP)  (cytosol)
   Genes: Tepidimicrobiaceae_MAG_11__testmultiplegenomes.RAST.CDS.597 or Tepidimicrobiaceae_MAG_11__testmultiplegenomes.RAST.CDS.1908

28. glycerol 3 phosphate acyltransferase C12 0, EC 2.3.1.15
   Glycerol 3-phosphate + Dodecanoyl-ACP (n-C12:0ACP) => ACP + 1-dodecanoyl-sn-glycerol 3-phosphate  (cytosol)
   Genes: Tepidimicrobiaceae_MAG_11__testmultiplegenomes.RAST.CDS.1908 or Tepidimicrobiaceae_MAG_11__testmultiplegenomes.RAST.CDS.597

29. GramNegativeBiomass auto biomass
   40.1102 ATP + 35.5403 H2O + 0.00280616 NAD+ + 0.00280616 Fe2+ + 0.00280616 Iron (Fe3+) + 0.00280616 CoA + 0.0908319 UTP + 0.00280616 FMN + 0.00280616 FAD + 0.00280616 Pyridoxal 5'-phosphate + 0.127801 L-Methionine + 0.00280616 S-Adenosyl-L-methionine + 0.179456 L-Serine + 0.219088 L-Glutamate + 0.219088 L-Glutamine + 0.427934 L-Alanine + 0.135407 GTP + 0.200831 L-Aspartate + 0.50987 Glycine + 0.00280616 UDP-N-acetyl-D-glucosamine + 0.285438 L-Lysine + 0.200831 L-Asparagine + 0.00280616 Reduced glutathione + 0.0841036 CTP + 0.00280616 Riboflavin + 0.246697 L-Arginine + 0.00280616 Thiamine diphosphate + 0.154519 L-Phenylalanine + 0.120677 L-Tyrosine + 0.00280616 NADP+ + 0.0761465 L-Cysteine + 0.00280616 5,6,7,8-Tetrahydrofolate + 0.00280616 10-Formyltetrahydrofolate + 0.00280616 5-Methyltetrahydrofolate + 0.00280616 Biotin + 0.0209904 DATP + 0.00280616 Putrescine + 0.0792636 L-Histidine + 0.184355 L-Proline + 0.211073 L-Threonine + 0.00280616 Adenosylcobalamin + 0.011056 DGTP + 0.00280616 Spermidine + 0.0209904 DTTP + 0.011056 DCTP + 0.00280616 Siroheme + 0.0250106 Undecaprenyl diphosphate + 0.00280616 Protoheme + 0.00280616 Manganese + 0.00280616 Zinc + 0.00280616 Potassium + 0.375389 L-Leucine + 0.241799 L-Isoleucine + 0.00280616 ACP + 0.00280616 Calcium + 0.00280616 Copper + 0.00280616 Sulfate + 0.0472019 L-Tryptophan + 0.352233 L-Valine + 0.0311453 Phosphatidylglycerol (dioctadecanoyl, n-C18:0) + 0.0311453 Cardiolipin (tetraoctadecanoyl, n-C18:0) + 0.00280616 Chloride + 0.00280616 Co2+ + 0.00280616 2-Demethylmenaquinone 8 + 0.0250106 Core oligosaccharide lipid A + 0.00280616 Ubiquinone-8 + 0.00280616 Menaquinone 8 + 0.00280616 Magnesium + 0.0311453 Phosphatidylethanolamine (dioctadecanoyl, n-C18:0) + 0.0250106 PGP + proteinsynth + dnarep + rnatrans => 40 H+ + 40 ADP + 39.9972 Phosphate + Biomass: total + 0.484611 Diphosphate + 0.00280616 5,6-Dimethylbenzimidazole + 0.00280616 Cobinamide + 0.00280616 Apoprotein + 0.0250106 PGPm1  (cytosol)

30. Peptidoglycan subunit synthesis
   Undecaprenyl-diphospho-N-acetylmuramoyl-(N-acetylglucosamine)-L-ala-D-glu-meso-2,6-diaminopimeloyl-D-ala-D-ala + PGPm1 <=> Undecaprenyl diphosphate + PGP  (cytosol)
   Genes: Tepidimicrobiaceae_MAG_11__testmultiplegenomes.RAST.CDS.138 or Tepidimicrobiaceae_MAG_11__testmultiplegenomes.RAST.CDS.319 or Tepidimicrobiaceae_MAG_11__testmultiplegenomes.RAST.CDS.673

31. 3 Hydroxyoctodecanoyl ACP NADP plus oxidoreductase, EC 1.1.1.0
   H+ + NADPH + 3ooctdecACP <=> NADP+ + 3hoctdecACP  (cytosol)
   Genes: Tepidimicrobiaceae_MAG_11__testmultiplegenomes.RAST.CDS.598

32. N Acetyl D glucosamineanhydrousN Acetylmuramyl tripeptide amidase periplasm
   H2O + N-Acetyl-D-glucosamine(anhydrous)N-Acetylmuramyl-tripeptide <=> L-alanine-D-glutamate-meso-2,6-diaminoheptanedioate + N-Acetyl-D-glucosamine(anhydrous)N-Acetylmuramic acid  (cytosol)
   Genes: Tepidimicrobiaceae_MAG_11__testmultiplegenomes.RAST.CDS.490 or Tepidimicrobiaceae_MAG_11__testmultiplegenomes.RAST.CDS.525 or Tepidimicrobiaceae_MAG_11__testmultiplegenomes.RAST.CDS.992 or Tepidimicrobiaceae_MAG_11__testmultiplegenomes.RAST.CDS.259 or Tepidimicrobiaceae_MAG_11__testmultiplegenomes.RAST.CDS.976

33. anhydrous N Acetylmuramyl tripeptide amidase
   H2O + 1,6-anhydrous-N-Acetylmuramyl-tripeptide <=> L-alanine-D-glutamate-meso-2,6-diaminoheptanedioate + 1,6-anhydrous-N-Acetylmuramate  (cytosol)
   Genes: Tepidimicrobiaceae_MAG_11__testmultiplegenomes.RAST.CDS.976 or Tepidimicrobiaceae_MAG_11__testmultiplegenomes.RAST.CDS.525 or Tepidimicrobiaceae_MAG_11__testmultiplegenomes.RAST.CDS.490 or Tepidimicrobiaceae_MAG_11__testmultiplegenomes.RAST.CDS.992 or Tepidimicrobiaceae_MAG_11__testmultiplegenomes.RAST.CDS.259

34. anhydrous N Acetylmuramyl tetrapeptide amidase
   H2O + 1,6-anhydrous-N-Acetylmuramyl-tetrapeptide <=> 1,6-anhydrous-N-Acetylmuramate + L-alanine-D-glutamate-meso-2,6-diaminoheptanedioate-D-alanine  (cytosol)
   Genes: Tepidimicrobiaceae_MAG_11__testmultiplegenomes.RAST.CDS.259 or Tepidimicrobiaceae_MAG_11__testmultiplegenomes.RAST.CDS.992 or Tepidimicrobiaceae_MAG_11__testmultiplegenomes.RAST.CDS.490 or Tepidimicrobiaceae_MAG_11__testmultiplegenomes.RAST.CDS.525 or Tepidimicrobiaceae_MAG_11__testmultiplegenomes.RAST.CDS.976

35. 1 tetradecanoyl sn glycerol 3 phosphate O acyltransferase n C14 0, EC 2.3.1.51
   H+ + Myristoyl-ACP (n-C14:0ACP) + 1-tetradecanoyl-sn-glycerol 3-phosphate => ACP + 1,2-ditetradecanoyl-sn-glycerol 3-phosphate  (cytosol)
   Genes: Tepidimicrobiaceae_MAG_11__testmultiplegenomes.RAST.CDS.1054

36. CDP diacylglycerol synthetase n C14 0, EC 2.7.7.41
   CTP + 1,2-ditetradecanoyl-sn-glycerol 3-phosphate => H+ + Diphosphate + CDP-1,2-ditetradecanoylglycerol  (cytosol)
   Genes: Tepidimicrobiaceae_MAG_11__testmultiplegenomes.RAST.CDS.2

37. Phosphatidylglycerol synthase n C14 0, EC 2.7.8.5
   Glycerol 3-phosphate + CDP-1,2-ditetradecanoylglycerol <=> CMP + Phosphatidylglycerophosphate (ditetradecanoyl, n-C14:0)  (cytosol)
   Genes: Tepidimicrobiaceae_MAG_11__testmultiplegenomes.RAST.CDS.1172 or Tepidimicrobiaceae_MAG_11__testmultiplegenomes.RAST.CDS.609

38. 1 octadec 7 enoyl sn glycerol 3 phosphate O acyltransferase n C18 1, EC 2.3.1.51
   H+ + Cis-octadec-11-enoyl-[acyl-carrier protein] (n-C18:1) + 1-octadec-11-enoyl-sn-glycerol 3-phosphate => ACP + 1,2-dioctadec-11-enoyl-sn-glycerol 3-phosphate  (cytosol)
   Genes: Tepidimicrobiaceae_MAG_11__testmultiplegenomes.RAST.CDS.1054

39. diacylglycerol kinase n C18 1, EC 2.7.1.107
   ATP + 1,2-Diacyl-sn-glycerol (dioctadec-11-enoyl, n-C18:1) <=> ADP + 1,2-dioctadec-11-enoyl-sn-glycerol 3-phosphate  (cytosol)
   Genes: Tepidimicrobiaceae_MAG_11__testmultiplegenomes.RAST.CDS.1000

40. CDP diacylglycerol synthetase n C18 1, EC 2.7.7.41
   CTP + 1,2-dioctadec-11-enoyl-sn-glycerol 3-phosphate => H+ + Diphosphate + CDP-1,2-dioctadec-11-enoylglycerol  (cytosol)
   Genes: Tepidimicrobiaceae_MAG_11__testmultiplegenomes.RAST.CDS.2

41. Phosphatidylglycerol synthase n C18 1, EC 2.7.8.5
   Glycerol 3-phosphate + CDP-1,2-dioctadec-11-enoylglycerol <=> CMP + Phosphatidylglycerophosphate (dioctadec-11-enoyl, n-C18:1)  (cytosol)
   Genes: Tepidimicrobiaceae_MAG_11__testmultiplegenomes.RAST.CDS.1172 or Tepidimicrobiaceae_MAG_11__testmultiplegenomes.RAST.CDS.609

42. diacylglycerol kinase n C12 0, EC 2.7.1.107
   ATP + 1,2-Diacyl-sn-glycerol (didodecanoyl, n-C12:0) => ADP + 1,2-didodecanoyl-sn-glycerol 3-phosphate  (cytosol)
   Genes: Tepidimicrobiaceae_MAG_11__testmultiplegenomes.RAST.CDS.1000

43. CDP diacylglycerol synthetase n C12 0, EC 2.7.7.41
   CTP + 1,2-didodecanoyl-sn-glycerol 3-phosphate => H+ + Diphosphate + CDP-1,2-didodecanoylglycerol  (cytosol)
   Genes: Tepidimicrobiaceae_MAG_11__testmultiplegenomes.RAST.CDS.2

44. Phosphatidylglycerol synthase n C12 0, EC 2.7.8.5
   Glycerol 3-phosphate + CDP-1,2-didodecanoylglycerol <=> CMP + Phosphatidylglycerophosphate (didodecanoyl, n-C12:0)  (cytosol)
   Genes: Tepidimicrobiaceae_MAG_11__testmultiplegenomes.RAST.CDS.1172 or Tepidimicrobiaceae_MAG_11__testmultiplegenomes.RAST.CDS.609

45. diacylglycerol kinase n C14 0, EC 2.7.1.107
   ATP + 1,2-Diacyl-sn-glycerol (ditetradecanoyl, n-C14:0) => ADP + 1,2-ditetradecanoyl-sn-glycerol 3-phosphate  (cytosol)
   Genes: Tepidimicrobiaceae_MAG_11__testmultiplegenomes.RAST.CDS.1000

46. diacylglycerol kinase n C14 1, EC 2.7.1.107
   ATP + 1,2-Diacyl-sn-glycerol (ditetradec-7-enoyl, n-C14:1) => ADP + 1,2-ditetradec-7-enoyl-sn-glycerol 3-phosphate  (cytosol)
   Genes: Tepidimicrobiaceae_MAG_11__testmultiplegenomes.RAST.CDS.1000

47. CDP diacylglycerol synthetase n C14 1, EC 2.7.7.41
   CTP + 1,2-ditetradec-7-enoyl-sn-glycerol 3-phosphate => H+ + Diphosphate + CDP-1,2-ditetradec-7-enoylglycerol  (cytosol)
   Genes: Tepidimicrobiaceae_MAG_11__testmultiplegenomes.RAST.CDS.2

48. Phosphatidylglycerol synthase n C14 1, EC 2.7.8.5
   Glycerol 3-phosphate + CDP-1,2-ditetradec-7-enoylglycerol <=> CMP + Phosphatidylglycerophosphate (ditetradec-7-enoyl, n-C14:1)  (cytosol)
   Genes: Tepidimicrobiaceae_MAG_11__testmultiplegenomes.RAST.CDS.1172 or Tepidimicrobiaceae_MAG_11__testmultiplegenomes.RAST.CDS.609

49. diacylglycerol kinase n C16 0, EC 2.7.1.107
   ATP + 1,2-Diacyl-sn-glycerol (dihexadecanoyl, n-C16:0) => ADP + 1,2-dihexadecanoyl-sn-glycerol 3-phosphate  (cytosol)
   Genes: Tepidimicrobiaceae_MAG_11__testmultiplegenomes.RAST.CDS.1000

50. CDP diacylglycerol synthetase n C16 0, EC 2.7.7.41
   CTP + 1,2-dihexadecanoyl-sn-glycerol 3-phosphate => H+ + Diphosphate + CDP-1,2-dihexadecanoylglycerol  (cytosol)
   Genes: Tepidimicrobiaceae_MAG_11__testmultiplegenomes.RAST.CDS.2

51. Phosphatidylglycerol synthase n C16 0, EC 2.7.8.5
   Glycerol 3-phosphate + CDP-1,2-dihexadecanoylglycerol <=> CMP + Phosphatidylglycerophosphate (dihexadecanoyl, n-C16:0)  (cytosol)
   Genes: Tepidimicrobiaceae_MAG_11__testmultiplegenomes.RAST.CDS.609 or Tepidimicrobiaceae_MAG_11__testmultiplegenomes.RAST.CDS.1172

52. diacylglycerol kinase n C16 1, EC 2.7.1.107
   ATP + 1,2-Diacyl-sn-glycerol (dihexadec-9-enoyl, n-C16:1) => ADP + 1,2-dihexadec-9-enoyl-sn-glycerol 3-phosphate  (cytosol)
   Genes: Tepidimicrobiaceae_MAG_11__testmultiplegenomes.RAST.CDS.1000

53. CDP diacylglycerol synthetase n C16 1, EC 2.7.7.41
   CTP + 1,2-dihexadec-9-enoyl-sn-glycerol 3-phosphate => H+ + Diphosphate + CDP-1,2-dihexadec-9-enoylglycerol  (cytosol)
   Genes: Tepidimicrobiaceae_MAG_11__testmultiplegenomes.RAST.CDS.2

54. Phosphatidylglycerol synthase n C16 1, EC 2.7.8.5
   Glycerol 3-phosphate + CDP-1,2-dihexadec-9-enoylglycerol <=> CMP + Phosphatidylglycerophosphate (dihexadec-9-enoyl, n-C16:1)  (cytosol)
   Genes: Tepidimicrobiaceae_MAG_11__testmultiplegenomes.RAST.CDS.609 or Tepidimicrobiaceae_MAG_11__testmultiplegenomes.RAST.CDS.1172

55. diacylglycerol kinase n C18 0, EC 2.7.1.107
   ATP + 1,2-Diacyl-sn-glycerol (dioctadecanoyl, n-C18:0) => ADP + 1,2-dioctadecanoyl-sn-glycerol 3-phosphate  (cytosol)
   Genes: Tepidimicrobiaceae_MAG_11__testmultiplegenomes.RAST.CDS.1000

56. cardiolipin hydrolase periplasm n C18 0
   1,2-dioctadecanoyl-sn-glycerol 3-phosphate + Phosphatidylglycerol (dioctadecanoyl, n-C18:0) => H2O + Cardiolipin (tetraoctadecanoyl, n-C18:0)  (cytosol)
   Genes: unknown gene

57. cardiolipin synthase periplasmic n C18 0
   Glycerol + Cardiolipin (tetraoctadecanoyl, n-C18:0) => 2 Phosphatidylglycerol (dioctadecanoyl, n-C18:0)  (cytosol)
   Genes: unknown gene

58. stearoyl cardiolipin synthase
   2 Phosphatidylglycerol (dioctadecanoyl, n-C18:0) => Glycerol + Cardiolipin (tetraoctadecanoyl, n-C18:0)  (cytosol)
   Genes: unknown gene

59. CDP diacylglycerol synthetase n C18 0, EC 2.7.7.41
   CTP + 1,2-dioctadecanoyl-sn-glycerol 3-phosphate => H+ + Diphosphate + CDP-1,2-dioctadecanoylglycerol  (cytosol)
   Genes: Tepidimicrobiaceae_MAG_11__testmultiplegenomes.RAST.CDS.2

60. Phosphatidylglycerol synthase n C18 0, EC 2.7.8.5
   Glycerol 3-phosphate + CDP-1,2-dioctadecanoylglycerol <=> CMP + Phosphatidylglycerophosphate (dioctadecanoyl, n-C18:0)  (cytosol)
   Genes: Tepidimicrobiaceae_MAG_11__testmultiplegenomes.RAST.CDS.609 or Tepidimicrobiaceae_MAG_11__testmultiplegenomes.RAST.CDS.1172

61. phosphatidylglycerol phosphate phosphatase periplasm n C18 0, EC 3.1.3.27
   H2O + Phosphatidylglycerophosphate (dioctadecanoyl, n-C18:0) => H+ + Phosphate + Phosphatidylglycerol (dioctadecanoyl, n-C18:0)  (cytosol)
   Genes: unknown gene

62. Phosphatidylserine syntase n C18 0, EC 2.7.8.8
   L-Serine + CDP-1,2-dioctadecanoylglycerol => 2 H+ + CMP + Phosphatidylserine (dioctadecanoyl, n-C18:0)  (cytosol)
   Genes: unknown gene

63. Phosphatidylserine decarboxylase n C18 0, EC 4.1.1.65
   2 H+ + Phosphatidylserine (dioctadecanoyl, n-C18:0) => CO2 + Phosphatidylethanolamine (dioctadecanoyl, n-C18:0)  (cytosol)
   Genes: unknown gene

64. enterobactin FeIII binding spontaneous
   Enterochelin + Iron (Fe3+) => Fe-enterobactin  (extracellular space)
   Genes: unknown gene

65. fumarate reductase, EC 1.3.99.1
   Fumarate + 2-Demethylmenaquinol 8 => Succinate + 2-Demethylmenaquinone 8  (cytosol)
   Genes: unknown gene

66. S adenosylmethione 2 demethylmenaquinone methyltransferase
   S-Adenosyl-L-methionine + 2-Demethylmenaquinone 8 => H+ + S-Adenosyl-L-homocysteine + Menaquinone 8  (cytosol)
   Genes: unknown gene

67. L Lactate dehydrogenase menaquinone, EC 1.1.2.3
   L-Lactate + Menaquinone 8 => Pyruvate + Menaquinol 8  (cytosol)
   Genes: Tepidimicrobiaceae_MAG_11__testmultiplegenomes.RAST.CDS.249

68. glycerol 3 phosphate acyltransferase C16 0, EC 2.3.1.15
   2 H+ + Glycerol 3-phosphate + Palmitoyl-ACP (n-C16:0ACP) => ACP + 1-hexadecanoyl-sn-glycerol 3-phosphate  (cytosol)
   Genes: Tepidimicrobiaceae_MAG_11__testmultiplegenomes.RAST.CDS.1908 or Tepidimicrobiaceae_MAG_11__testmultiplegenomes.RAST.CDS.597

69. LPS heptose kinase I LPS core synthesis
   ATP + Heptosyl-heptosyl-kdo2-lipidA => 4 H+ + ADP + Phospho-heptosyl-heptosyl-kdo2-lipidA  (cytosol)
   Genes: unknown gene

70. heptosyltransferase III LPS core synthesis
   ADP-L-glycero-D-manno-heptose + Phospho-heptosyl-heptosyl-kdo2-lipidA => ADP + Heptosyl-phospho-heptosyl-heptosyl-kdo2-lipidA  (cytosol)
   Genes: unknown gene

71. LPS heptose kinase II LPS core synthesis
   ATP + Heptosyl-phospho-heptosyl-heptosyl-kdo2-lipidA => H+ + ADP + Phospho-heptosyl-phospho-heptosyl-heptosyl-kdo2-lipidA  (cytosol)
   Genes: unknown gene

72. 3 deoxy D manno octulosonic acid transferase III LPS core biosynthesis
   CMP-3-deoxy-D-manno-octulosonate + Phospho-heptosyl-phospho-heptosyl-heptosyl-kdo2-lipidA => H+ + CMP + Kdo-phospho-heptosyl-phospho-heptosyl-heptosyl-kdo2-lipidA  (cytosol)
   Genes: unknown gene

73. rhamnosyltransferase I LPS core biosynthesis
   4 H+ + DTDP-L-rhamnose + Kdo-phospho-heptosyl-phospho-heptosyl-heptosyl-kdo2-lipidA => DTDP + Inner core oligosaccharide lipid A (E coli)  (cytosol)
   Genes: unknown gene

74. glucosyltransferase I LPS core synthesis
   UDPglucose + Inner core oligosaccharide lipid A (E coli) => 4 H+ + UDP + Glucosyl-inner core oligosaccharide lipid A  (cytosol)
   Genes: unknown gene

75. galactosyltransferase I LPS core synthesis
   UDPglucose + Glucosyl-inner core oligosaccharide lipid A => UDP + Galactosyl-glucosyl-inner core oligosaccharide lipid A  (cytosol)
   Genes: unknown gene

76. glucosyltransferase II LPS core synthesis
   UDPglucose + Galactosyl-glucosyl-inner core oligosaccharide lipid A => UDP + Glucosyl-galactosyl-glucosyl-inner core oligosaccharide lipid A  (cytosol)
   Genes: unknown gene

77. glucosyltransferase III LPS core synthesis
   UDPglucose + Glucosyl-galactosyl-glucosyl-inner core oligosaccharide lipid A => UDP + Glucosyl-glucosyl-galactosyl-glucosyl-inner core oligosaccharide lipid A  (cytosol)
   Genes: unknown gene

78. heptosyltransferase IV LPS core synthesis
   ADP-L-glycero-D-manno-heptose + Glucosyl-glucosyl-galactosyl-glucosyl-inner core oligosaccharide lipid A => ADP + Core oligosaccharide lipid A  (cytosol)
   Genes: unknown gene

79. lactate oxidation, EC 1.1.2.3
   L-Lactate + Ubiquinone-8 => Pyruvate + Ubiquinol-8  (cytosol)
   Genes: Tepidimicrobiaceae_MAG_11__testmultiplegenomes.RAST.CDS.249

80. murein D D carboxypeptidase murein5px4p periplasm, EC 3.4.16.4
   H2O + Two disacharide linked murein units, pentapeptide crosslinked tetrapeptide (A2pm->D-ala) (middle of chain) <=> D-Alanine + Two disacharide linked murein units, tetrapeptide corsslinked tetrapeptide (A2pm->D-ala) (middle of chain)  (cytosol)
   Genes: Tepidimicrobiaceae_MAG_11__testmultiplegenomes.RAST.CDS.499 or Tepidimicrobiaceae_MAG_11__testmultiplegenomes.RAST.CDS.1249 or Tepidimicrobiaceae_MAG_11__testmultiplegenomes.RAST.CDS.764 or Tepidimicrobiaceae_MAG_11__testmultiplegenomes.RAST.CDS.1391 or Tepidimicrobiaceae_MAG_11__testmultiplegenomes.RAST.CDS.282

81. murein D D carboxypeptidase murein5p4p periplasm, EC 3.4.16.4
   H2O + Two linked disacharide pentapeptide and tetrapeptide murein units (uncrosslinked, middle of chain) <=> D-Alanine + Two linked disacharide tetrapeptide murein units (uncrosslinked, middle of chain)  (cytosol)
   Genes: Tepidimicrobiaceae_MAG_11__testmultiplegenomes.RAST.CDS.499 or Tepidimicrobiaceae_MAG_11__testmultiplegenomes.RAST.CDS.1249 or Tepidimicrobiaceae_MAG_11__testmultiplegenomes.RAST.CDS.764 or Tepidimicrobiaceae_MAG_11__testmultiplegenomes.RAST.CDS.1391 or Tepidimicrobiaceae_MAG_11__testmultiplegenomes.RAST.CDS.282

82. UDP N acetylmuramoyl L alanyl D gamma glutamyl meso 2 6 diaminopimelate D alanine L D carboxypeptidase
   H2O + UDP-N-acetylmuramoyl-L-alanyl-D-gamma-glutamyl-meso-2,6-diaminopimelate-D-alanine <=> D-Alanine + UDP-N-acetylmuramoyl-L-alanyl-D-gamma-glutamyl-meso-2,6-diaminopimelate  (cytosol)
   Genes: Tepidimicrobiaceae_MAG_11__testmultiplegenomes.RAST.CDS.1077

83. murein D D endopeptidase murein4px4px4p periplasm
   H2O + Three disacharide linked murein units (tetrapeptide crosslinked tetrapeptide (A2pm->D-ala) & tetrapeptide corsslinked tetrapeptide (A2pm->D-ala)) (middle of chain) <=> Three disacharide linked murein units (tetrapeptide crosslinked tetrapeptide (A2pm->D-ala), one uncrosslinked tetrapaptide) (middle of chain)  (cytosol)
   Genes: Tepidimicrobiaceae_MAG_11__testmultiplegenomes.RAST.CDS.1249 or Tepidimicrobiaceae_MAG_11__testmultiplegenomes.RAST.CDS.499 or Tepidimicrobiaceae_MAG_11__testmultiplegenomes.RAST.CDS.764 or Tepidimicrobiaceae_MAG_11__testmultiplegenomes.RAST.CDS.282 or Tepidimicrobiaceae_MAG_11__testmultiplegenomes.RAST.CDS.1391

84. RXN0 5107c, EC 3.6.1.-
   H2O + DTTP => 2 H+ + Diphosphate + DTMP  (cytosol)
   Genes: Tepidimicrobiaceae_MAG_11__testmultiplegenomes.RAST.CDS.1153

85. Guanylate kinase
   H+ + GMP + DATP <=> GDP + DADP  (cytosol)
   Genes: Tepidimicrobiaceae_MAG_11__testmultiplegenomes.RAST.CDS.205

86. Polyglycerol phosphate alpha glucosyltransferase, EC 2.4.1.52
   45 UDPglucose + prl45tca <=> 45 UDP + prl45tcaglc  (cytosol)
   Genes: Tepidimicrobiaceae_MAG_11__testmultiplegenomes.RAST.CDS.714 or Tepidimicrobiaceae_MAG_11__testmultiplegenomes.RAST.CDS.468

87. isoheptadecanoyl Diacylglycerol kinase, EC 2.7.1.107
   ATP + 12dihdglyc <=> ADP + pai17  (cytosol)
   Genes: Tepidimicrobiaceae_MAG_11__testmultiplegenomes.RAST.CDS.1000

88. isoheptadecanoyl phosphatidate cytidylyltransferase, EC 2.7.7.41
   CTP + pai17 => H+ + Diphosphate + cdpdihpdecg  (cytosol)
   Genes: Tepidimicrobiaceae_MAG_11__testmultiplegenomes.RAST.CDS.2

89. isoheptadecanoyl CDPdiacylglycerol sn glycerol 3 phosphate 3 phosphatidyltransferase, EC 2.7.8.5
   Glycerol 3-phosphate + cdpdihpdecg <=> CMP + pgpi17  (cytosol)
   Genes: Tepidimicrobiaceae_MAG_11__testmultiplegenomes.RAST.CDS.609 or Tepidimicrobiaceae_MAG_11__testmultiplegenomes.RAST.CDS.1172

90. anteisoheptadecanoyl Diacylglycerol kinase, EC 2.7.1.107
   ATP + 12daihdglyc <=> ADP + paai17  (cytosol)
   Genes: Tepidimicrobiaceae_MAG_11__testmultiplegenomes.RAST.CDS.1000

91. anteisoheptadecanoyl phosphatidate cytidylyltransferase, EC 2.7.7.41
   CTP + paai17 => H+ + Diphosphate + cdpdaihpdecg  (cytosol)
   Genes: Tepidimicrobiaceae_MAG_11__testmultiplegenomes.RAST.CDS.2

92. anteisoheptadecanoyl CDPdiacylglycerol sn glycerol 3 phosphate 3 phosphatidyltransferase, EC 2.7.8.5
   Glycerol 3-phosphate + cdpdaihpdecg <=> CMP + pgpai17  (cytosol)
   Genes: Tepidimicrobiaceae_MAG_11__testmultiplegenomes.RAST.CDS.609 or Tepidimicrobiaceae_MAG_11__testmultiplegenomes.RAST.CDS.1172

93. isotetradecanoyl Diacylglycerol kinase, EC 2.7.1.107
   ATP + 12ditdglyc <=> ADP + pai14  (cytosol)
   Genes: Tepidimicrobiaceae_MAG_11__testmultiplegenomes.RAST.CDS.1000

94. isotetradecanoyl phosphatidate cytidylyltransferase, EC 2.7.7.41
   CTP + pai14 => H+ + Diphosphate + cdpditdecg  (cytosol)
   Genes: Tepidimicrobiaceae_MAG_11__testmultiplegenomes.RAST.CDS.2

95. isotetradecanoyl CDPdiacylglycerol sn glycerol 3 phosphate 3 phosphatidyltransferase, EC 2.7.8.5
   Glycerol 3-phosphate + cdpditdecg <=> CMP + pgpi14  (cytosol)
   Genes: Tepidimicrobiaceae_MAG_11__testmultiplegenomes.RAST.CDS.609 or Tepidimicrobiaceae_MAG_11__testmultiplegenomes.RAST.CDS.1172